A KEGG organism pathway
Organism: Noviherbaspirillum sp. UKPF54 (Prokaryotes > Bacteria > Betaproteobacteria > Noviherbaspirillum) (part 7 of 8)
Projected from a reference pathway through KEGG orthologs, so not all of it need apply to this organism.

Further reactions:
- Dimethylallyl diphosphate <=> tRNA containing 6-isopentenyladenosine. Dimethylallyl diphosphate + tRNA adenine <=> Diphosphate + tRNA containing 6-isopentenyladenosine (R01122, EC 2.5.1.75). Catalysed by tRNA dimethylallyltransferase: miaA (FAY22_00190).
- 3-Methyl-2-oxobutanoic acid <=> L-Valine. L-Valine + Pyruvate <=> 3-Methyl-2-oxobutanoic acid + L-Alanine (R01215, EC 2.6.1.66). Catalysed by alanine-synthesizing transaminase: FAY22_05350.
- D-Fructose 1-phosphate <=> Glycerone phosphate. D-Fructose 1-phosphate <=> Glycerone phosphate + D-Glyceraldehyde (R02568, EC 4.1.2.13). Catalysed by fructose-bisphosphate aldolase, class II: FAY22_12835.
- D-Mannose <=> D-Mannose 6-phosphate. Protein N(pi)-phospho-L-histidine + D-Mannose <=> Protein histidine + D-Mannose 6-phosphate (R02630, EC 2.7.1.191). Catalysed by mannose PTS system EIIA component: FAY22_15360.
- alpha-D-Glucose <=> beta-D-Glucose (R01602, EC 5.1.3.3). Catalysed by aldose 1-epimerase: FAY22_06460.
- beta-D-Glucose <=> beta-D-Glucose 6-phosphate. ATP + beta-D-Glucose <=> ADP + beta-D-Glucose 6-phosphate (R01600, EC 2.7.1.2). Catalysed by glucokinase: FAY22_08410.
- CTP <=> CMP. CTP + H2O <=> CMP + Diphosphate (R00515, EC 3.6.1.-). Catalysed by nucleoside triphosphate pyrophosphatase: FAY22_00830.
- CMP <=> Cytosine. CMP + H2O <=> Cytosine + D-Ribose 5-phosphate (R00510, EC 3.2.2.10). Catalysed by pyrimidine/purine-5'-nucleotide nucleosidase: FAY22_08440.
- CMP <=> Cytidine. CMP + H2O <=> Cytidine + Orthophosphate (R00511, EC 3.1.3.5). Catalysed by 5'-nucleotidase: FAY22_12365; 5'/3'-nucleotidase: surE.
- Uracil <=> Cytosine. Cytosine + H2O <=> Uracil + Ammonia (R00974, EC 3.5.4.1). Catalysed by cytosine/creatinine deaminase: FAY22_19970.
- Cytidine <=> Cytosine. Cytidine + Orthophosphate <=> Cytosine + alpha-D-Ribose 1-phosphate (R02296, EC 2.4.2.2). Catalysed by purine/pyrimidine-nucleoside phosphorylase: FAY22_11270.
- CDP <=> CMP. ATP + CMP <=> ADP + CDP (R00512, EC 2.7.4.25). Catalysed by CMP/dCMP kinase: FAY22_12670.
- dCTP <=> dUTP. dCTP + H2O <=> dUTP + Ammonia (R02325, EC 3.5.4.13). Catalysed by dCTP deaminase: FAY22_04675.
- dUDP <=> dUMP. ATP + dUMP <=> ADP + dUDP (R02098, EC 2.7.4.9). Catalysed by dTMP kinase: FAY22_06580.
- dUTP <=> UTP. UTP + Formate <=> dUTP + CO2 + H2O (R11635, EC 1.1.98.6). Catalysed by ribonucleoside-triphosphate reductase (formate): FAY22_08715.
- CTP <=> dCTP. CTP + Formate <=> dCTP + CO2 + H2O (R11636, EC 1.1.98.6). Catalysed by ribonucleoside-triphosphate reductase (formate): FAY22_08715.
- L-Lysine <=> (3S)-3,6-Diaminohexanoate (R00461, EC 5.4.3.2). Catalysed by lysine 2,3-aminomutase: FAY22_04175.
- (3S)-3,6-Diaminohexanoate <=> (3S,5S)-3,5-Diaminohexanoate (R03275, EC 5.4.3.3). Catalysed by beta-lysine 5,6-aminomutase alpha subunit: FAY22_04160; beta-lysine 5,6-aminomutase beta subunit: FAY22_04155.
- (3S,5S)-3,5-Diaminohexanoate <=> (S)-5-Amino-3-oxohexanoic acid. (3S,5S)-3,5-Diaminohexanoate + H2O + NAD+ <=> (S)-5-Amino-3-oxohexanoic acid + Ammonia + NADH + H+ (R03349, EC 1.4.1.11). Catalysed by L-erythro-3,5-diaminohexanoate dehydrogenase: FAY22_04170.
- (S)-5-Amino-3-oxohexanoic acid <=> L-3-Aminobutyryl-CoA. (S)-5-Amino-3-oxohexanoic acid + Acetyl-CoA <=> L-3-Aminobutyryl-CoA + Acetoacetate (R10564, EC 2.3.1.247). Catalysed by 3-keto-5-aminohexanoate cleavage enzyme: FAY22_04145.
- L-3-Aminobutyryl-CoA <=> Crotonoyl-CoA. L-3-Aminobutyryl-CoA <=> Crotonoyl-CoA + Ammonia (R03030, EC 4.3.1.14). Catalysed by 3-aminobutyryl-CoA ammonia-lyase: FAY22_04150.
- D-Lysine <=> 6-Amino-2-oxohexanoate. D-Lysine + 2-Oxo acid <=> 6-Amino-2-oxohexanoate + D-Amino acid (R02851, EC 2.6.1.21). Catalysed by D-alanine transaminase: FAY22_15165.
- D-Lysine <=> (2R,5S)-2,5-Diaminohexanoate (R02852, EC 5.4.3.3). Catalysed by beta-lysine 5,6-aminomutase alpha subunit: FAY22_04160; beta-lysine 5,6-aminomutase beta subunit: FAY22_04155.
- L-Pipecolate <=> Delta1-Piperideine-2-carboxylate. L-Pipecolate + NAD+ <=> Delta1-Piperideine-2-carboxylate + NADH + H+ (R02201, EC 1.5.1.1). Catalysed by 1-piperideine-2-carboxylate/1-pyrroline-2-carboxylate reductase [NAD(P)H]: FAY22_03770.
- D-Serine <=> Pyruvate. D-Serine <=> Pyruvate + Ammonia (R00221, EC 4.3.1.18). Catalysed by D-serine dehydratase: FAY22_10545.
- L-Serine <=> Dehydroalanine. L-Serine <=> Dehydroalanine + H2O (R00590, EC 4.3.1.17). Catalysed by L-serine dehydratase: FAY22_05985.
- L-Serine <=> 5,10-Methylenetetrahydromethanopterin. L-Serine + 5,6,7,8-Tetrahydromethanopterin <=> 5,10-Methylenetetrahydromethanopterin + Glycine + H2O (R09099, EC 2.1.2.1). Catalysed by glycine hydroxymethyltransferase: FAY22_04415.
- D-Glycerate <=> 2-Hydroxy-3-oxopropanoate. D-Glycerate + NAD+ <=> 2-Hydroxy-3-oxopropanoate + NADH + H+ (R01745, EC 1.1.1.60). Catalysed by 2-hydroxy-3-oxopropionate reductase: FAY22_21330.
- D-Glycerate <=> 2-Hydroxy-3-oxopropanoate. D-Glycerate + NADP+ <=> 2-Hydroxy-3-oxopropanoate + NADPH + H+ (R01747, EC 1.1.1.60). Catalysed by 2-hydroxy-3-oxopropionate reductase: FAY22_21330.
- N-Acetyl-D-glucosamine <=> N-Acetyl-alpha-D-glucosamine 1-phosphate. N-Acetyl-D-glucosamine + ATP <=> N-Acetyl-alpha-D-glucosamine 1-phosphate + ADP (R08968, EC 2.7.1.162, 2.7.1.-). Catalysed by N-acetylmuramate 1-kinase: FAY22_00075.
- Chitobiose <=> N-Acetyl-D-glucosamine. Chitobiose + H2O <=> 2 N-Acetyl-D-glucosamine (R00022, EC 3.2.1.52). Catalysed by beta-N-acetylhexosaminidase: nagZ (FAY22_05890).
- Uroporphyrinogen I <=> Coproporphyrinogen I. Uroporphyrinogen I <=> Coproporphyrinogen I + 4 CO2 (R04972, EC 4.1.1.37). Catalysed by uroporphyrinogen decarboxylase: FAY22_07030, FAY22_18890.
- Heme <=> Heme O. Heme + H2O + trans,trans-Farnesyl diphosphate <=> Heme O + Diphosphate (R07411, EC 2.5.1.141). Catalysed by heme o synthase: FAY22_14600.
- Heme O <=> Heme A. Heme O + H2O + 2 Acceptor <=> Heme A + 2 Reduced acceptor (R07412, EC 1.17.99.9). Catalysed by heme a synthase: FAY22_14605.
- L-Proline <=> 1-Pyrroline-2-carboxylate. L-Proline + NAD+ <=> 1-Pyrroline-2-carboxylate + NADH + H+ (R01246, EC 1.5.1.1). Catalysed by 1-piperideine-2-carboxylate/1-pyrroline-2-carboxylate reductase [NAD(P)H]: FAY22_03770.
- L-Proline <=> 1-Pyrroline-2-carboxylate. L-Proline + NADP+ <=> 1-Pyrroline-2-carboxylate + NADPH + H+ (R01249, EC 1.5.1.1). Catalysed by 1-piperideine-2-carboxylate/1-pyrroline-2-carboxylate reductase [NAD(P)H]: FAY22_03770.
- L-Proline <=> Hydroxyproline. L-Proline + 2-Oxoglutarate + Oxygen <=> Hydroxyproline + Succinate + CO2 (R01252, EC 1.14.11.2). Catalysed by prolyl 4-hydroxylase: FAY22_08405.
- Hydroxyproline <=> L-1-Pyrroline-3-hydroxy-5-carboxylate. Hydroxyproline + NAD+ <=> L-1-Pyrroline-3-hydroxy-5-carboxylate + NADH + H+ (R03291, EC 1.5.1.2). Catalysed by pyrroline-5-carboxylate reductase: FAY22_21805.
- Hydroxyproline <=> L-1-Pyrroline-3-hydroxy-5-carboxylate. Hydroxyproline + NADP+ <=> L-1-Pyrroline-3-hydroxy-5-carboxylate + NADPH + H+ (R03293, EC 1.5.1.2). Catalysed by pyrroline-5-carboxylate reductase: FAY22_21805.
- alpha-D-Ribose 1-phosphate <=> D-Ribose 5-phosphate (R01057, EC 5.4.2.2). Catalysed by phosphomannomutase / phosphoglucomutase: FAY22_05580, FAY22_13290.
- UMP <=> UTP. UTP + H2O <=> UMP + Diphosphate (R00662, EC 3.6.1.-). Catalysed by nucleoside triphosphate pyrophosphatase: FAY22_00830.
- UMP <=> Uridine. UMP + H2O <=> Uridine + Orthophosphate (R00963, EC 3.1.3.5). Catalysed by 5'-nucleotidase: FAY22_12365; 5'/3'-nucleotidase: surE.
- UMP <=> Uracil. UMP + Diphosphate <=> Uracil + 5-Phospho-alpha-D-ribose 1-diphosphate (R00966, EC 2.4.2.9). Catalysed by uracil phosphoribosyltransferase: FAY22_07720; pyrimidine operon attenuation protein / uracil phosphoribosyltransferase: pyrR (FAY22_13450).
- UMP <=> Uracil. UMP + H2O <=> Uracil + D-Ribose 5-phosphate (R12955, EC 3.2.2.10). Catalysed by pyrimidine/purine-5'-nucleotide nucleosidase: FAY22_08440.
- Riboflavin <=> FMN. FMN + H2O <=> Riboflavin + Orthophosphate (R00548, EC 3.1.3.102). Catalysed by FMN hydrolase / 5-amino-6-(5-phospho-D-ribitylamino)uracil phosphatase: FAY22_13060.
- Thiamin diphosphate <=> Thiamin monophosphate. Thiamin diphosphate + H2O <=> Thiamin monophosphate + Orthophosphate (R00615, EC 3.6.1.-). Catalysed by ribosome biogenesis GTPase / thiamine phosphate phosphatase: rsgA.
- Thiamin diphosphate <=> Thiamin triphosphate. Thiamin diphosphate + ADP <=> Thiamin triphosphate + AMP (R11319, EC 2.7.4.3). Catalysed by adenylate kinase: FAY22_02770.
- Inositol 1-phosphate <=> myo-Inositol. Inositol 1-phosphate + H2O <=> myo-Inositol + Orthophosphate (R01185, EC 3.1.3.25). Catalysed by myo-inositol-1(or 4)-monophosphatase: FAY22_05230.
- Triacylated phosphatidyl-myo-inositol dimannoside <=> Triacylated phosphatidyl-myo-inositol trimannoside. GDP-D-mannose + Triacylated phosphatidyl-myo-inositol dimannoside <=> GDP + Triacylated phosphatidyl-myo-inositol trimannoside (R11994, EC 2.4.1.-). Catalysed by alpha-1,6-mannosyltransferase: FAY22_02450.
- Menaquinone <=> Menaquinol. Menaquinone + H+ + NADH <=> Menaquinol + NAD+ (R02964, EC 1.6.5.2). Catalysed by NAD(P)H dehydrogenase (quinone): wrbA (FAY22_10385), wrbA (FAY22_16380), wrbA (FAY22_16385).
- 2-Polyprenyl-6-methoxyphenol <=> 2-Polyprenyl-6-methoxy-1,4-benzoquinone. 2-Polyprenyl-6-methoxyphenol + Oxygen <=> 2-Polyprenyl-6-methoxy-1,4-benzoquinone + H2O (R08773, EC 1.14.13.-). Catalysed by 2-octaprenyl-6-methoxyphenol hydroxylase: FAY22_00060.
- 2-Polyprenyl-6-methoxy-1,4-benzoquinone <=> 2-Polyprenyl-3-methyl-6-methoxy-1,4-benzoquinone. 2-Polyprenyl-6-methoxy-1,4-benzoquinone + S-Adenosyl-L-methionine <=> 2-Polyprenyl-3-methyl-6-methoxy-1,4-benzoquinone + S-Adenosyl-L-homocysteine (R08774). Catalysed by demethylmenaquinone methyltransferase / 2-methoxy-6-polyprenyl-1,4-benzoquinol methylase: ubiE.
- 2-Polyprenyl-3-methyl-6-methoxy-1,4-benzoquinone <=> 2-Polyprenyl-3-methyl-5-hydroxy-6-methoxy-1,4-benzoquinone. 2-Polyprenyl-3-methyl-6-methoxy-1,4-benzoquinone + Reduced acceptor + Oxygen <=> 2-Polyprenyl-3-methyl-5-hydroxy-6-methoxy-1,4-benzoquinone + Acceptor + H2O (R08775, EC 1.14.13.-). Catalysed by 3-demethoxyubiquinol 3-hydroxylase: coq7.
- Links Ubiquinol and Ubiquinone. 2 Ubiquinol + Oxygen + 8 H+ <=> 2 Ubiquinone + 2 H2O + 8 H+ (R11335, EC 7.1.1.3). Catalysed by cytochrome o ubiquinol oxidase subunit II: cyoA (FAY22_00690); cytochrome o ubiquinol oxidase subunit I: cyoB (FAY22_00695).
- meso-2,6-Diaminoheptanedioate <=> UDP-N-acetylmuramoyl-L-alanyl-gamma-D-glutamyl-meso-2,6-diaminopimelate. ATP + UDP-N-acetylmuramoyl-L-alanyl-D-glutamate + meso-2,6-Diaminoheptanedioate <=> ADP + Orthophosphate + UDP-N-acetylmuramoyl-L-alanyl-gamma-D-glutamyl-meso-2,6-diaminopimelate (R02788, EC 6.3.2.13). Catalysed by UDP-N-acetylmuramoyl-L-alanyl-D-glutamate--2,6-diaminopimelate ligase: FAY22_13885.
- UDP-N-acetylmuramoyl-L-alanyl-gamma-D-glutamyl-meso-2,6-diaminopimelate <=> UDP-N-acetylmuramoyl-L-alanyl-D-glutamyl-6-carboxy-L-lysyl-D-alanyl-D-alanine. ATP + UDP-N-acetylmuramoyl-L-alanyl-gamma-D-glutamyl-meso-2,6-diaminopimelate + D-Alanyl-D-alanine <=> ADP + Orthophosphate + UDP-N-acetylmuramoyl-L-alanyl-D-glutamyl-6-carboxy-L-lysyl-D-alanyl-D-alanine (R04617, EC 6.3.2.10). Catalysed by UDP-N-acetylmuramoyl-tripeptide--D-alanyl-D-alanine ligase: murF (FAY22_13880).
- UDP-N-acetylmuramoyl-L-alanyl-D-glutamyl-6-carboxy-L-lysyl-D-alanyl-D-alanine <=> Undecaprenyl-diphospho-N-acetylmuramoyl-L-alanyl-D-glutamyl-meso-2,6-diaminopimeloyl-D-alanyl-D-alanine. UDP-N-acetylmuramoyl-L-alanyl-D-glutamyl-6-carboxy-L-lysyl-D-alanyl-D-alanine + di-trans,poly-cis-Undecaprenyl phosphate <=> UMP + Undecaprenyl-diphospho-N-acetylmuramoyl-L-alanyl-D-glutamyl-meso-2,6-diaminopimeloyl-D-alanyl-D-alanine (R05630, EC 2.7.8.13). Catalysed by phospho-N-acetylmuramoyl-pentapeptide-transferase: FAY22_13875.
- Undecaprenyl-diphospho-N-acetylmuramoyl-L-alanyl-D-glutamyl-meso-2,6-diaminopimeloyl-D-alanyl-D-alanine <=> Undecaprenyl-diphospho-N-acetylmuramoyl-(N-acetylglucosamine)-L-alanyl-D-glutamyl-meso-2,6-diaminopimeloyl-D-alanyl-D-alanine. Undecaprenyl-diphospho-N-acetylmuramoyl-L-alanyl-D-glutamyl-meso-2,6-diaminopimeloyl-D-alanyl-D-alanine + UDP-N-acetyl-alpha-D-glucosamine <=> Undecaprenyl-diphospho-N-acetylmuramoyl-(N-acetylglucosamine)-L-alanyl-D-glutamyl-meso-2,6-diaminopimeloyl-D-alanyl-D-alanine + UDP (R05032, EC 2.4.1.227). Catalysed by UDP-N-acetylglucosamine--N-acetylmuramyl-(pentapeptide) pyrophosphoryl-undecaprenol N-acetylglucosamine transferase: murG (FAY22_13860).
- Sucrose <=> D-Glucose + D-Fructose. Sucrose + H2O <=> D-Fructose + D-Glucose (R00801, EC 3.2.1.20). Catalysed by alpha-glucosidase: FAY22_05030.
- UDP-glucose <=> alpha,alpha'-Trehalose 6-phosphate. UDP-glucose + alpha-D-Glucose 6-phosphate <=> UDP + alpha,alpha'-Trehalose 6-phosphate (R02737, EC 2.4.1.15). Catalysed by trehalose 6-phosphate synthase/phosphatase: FAY22_08425.
- alpha,alpha'-Trehalose 6-phosphate <=> alpha,alpha-Trehalose. alpha,alpha'-Trehalose 6-phosphate + H2O <=> alpha,alpha-Trehalose + Orthophosphate (R02778, EC 3.1.3.12). Catalysed by trehalose 6-phosphate phosphatase: otsB (FAY22_08420); trehalose 6-phosphate synthase/phosphatase: FAY22_08425.
- D-Glucuronolactone <=> D-Glucarate. D-Glucuronolactone + NAD+ + 2 H2O <=> D-Glucarate + NADH + H+ (R02957, EC 1.2.1.3). Catalysed by aldehyde dehydrogenase (NAD+): FAY22_17185, FAY22_19525.
- Indole-3-acetaldehyde <=> Indole-3-acetate. Indole-3-acetaldehyde + NAD+ + H2O <=> Indole-3-acetate + NADH + H+ (R02678, EC 1.2.1.3). Catalysed by aldehyde dehydrogenase (NAD+): FAY22_17185, FAY22_19525.
- Formylanthranilate <=> Anthranilate. Formylanthranilate + H2O <=> Formate + Anthranilate (R00988, EC 3.5.1.9). Catalysed by arylformamidase: FAY22_11025.
- 3-Hydroxyanthranilate <=> Cinnavalininate. 2 3-Hydroxyanthranilate + 4 Oxygen <=> Cinnavalininate + 2 Superoxide + 2 Hydrogen peroxide + 2 H+ (R02670, EC 1.11.1.6). Catalysed by catalase: FAY22_17480, FAY22_19130.
- Nicotinate D-ribonucleotide <=> Nicotinate D-ribonucleoside. Nicotinate D-ribonucleotide + H2O <=> Nicotinate D-ribonucleoside + Orthophosphate (R03346, EC 3.1.3.5). Catalysed by 5'-nucleotidase: FAY22_12365; 5'/3'-nucleotidase: surE.
- NAD+ <=> NADP+. ATP + NAD+ <=> ADP + NADP+ (R00104, EC 2.7.1.23). Catalysed by NAD+ kinase: FAY22_13055.
- NAD+ <=> Nicotinamide. NAD+ + Histone N6-acetyl-L-lysine + H2O <=> Nicotinamide + Histone-L-lysine + O-Acetyl-ADP-ribose + H+ (R10633, EC 2.3.1.286). Catalysed by NAD-dependent protein deacetylase/lipoamidase: FAY22_14310, FAY22_20310.
- NAD+ <=> Nicotinamide. NAD+ + Protein N6-acetyl-L-lysine + H2O <=> Nicotinamide + Protein lysine + O-Acetyl-ADP-ribose + H+ (R10634, EC 2.3.1.286). Catalysed by NAD-dependent protein deacetylase/lipoamidase: FAY22_14310, FAY22_20310.
- NAD+ <=> NADP+. NADPH + NAD+ + H+ <=> NADP+ + NADH + H+ (R13176, EC 7.1.1.1). Catalysed by proton-translocating NAD(P)+ transhydrogenase subunit alpha: FAY22_00050; proton-translocating NAD(P)+ transhydrogenase subunit beta: pntB (FAY22_00055).
- dGDP <=> dGTP. dGTP + Pyruvate <=> dGDP + Phosphoenolpyruvate (R01858, EC 2.7.1.40). Catalysed by pyruvate kinase: pyk.
- dGDP <=> dGMP. ATP + dGMP <=> ADP + dGDP (R02090, EC 2.7.4.8). Catalysed by guanylate kinase: FAY22_05465.
- dCDP <=> dCMP. ATP + dCMP <=> ADP + dCDP (R01665, EC 2.7.4.25). Catalysed by CMP/dCMP kinase: FAY22_12670.
- L-Alanine <=> D-Alanine (R00401, EC 5.1.1.1). Catalysed by alanine racemase: alr (FAY22_07305).
- Formate <=> CO2. Formate + NAD+ <=> H+ + CO2 + NADH (R00519, EC 1.17.1.9). Catalysed by formate dehydrogenase major subunit: fdnG (FAY22_07935), FAY22_15675; formate dehydrogenase iron-sulfur subunit: fdxH (FAY22_07930), FAY22_15680; formate dehydrogenase subunit gamma: FAY22_07925, FAY22_15690.
- D-Arginine <=> 5-Guanidino-2-oxopentanoate. D-Arginine + 2-Oxo acid <=> 5-Guanidino-2-oxopentanoate + D-Amino acid (R02924, EC 2.6.1.21). Catalysed by D-alanine transaminase: FAY22_15165.
- Indole <=> L-Tryptophan. L-Tryptophan + H2O <=> Indole + Pyruvate + Ammonia (R00673, EC 4.1.99.1). Catalysed by tryptophanase: FAY22_04185.
- Indole <=> L-Tryptophan. L-Serine + Indole <=> L-Tryptophan + H2O (R00674, EC 4.2.1.20). Catalysed by tryptophan synthase alpha chain: FAY22_10255; tryptophan synthase beta chain: trpB; tryptophan synthase beta chain: FAY22_19270.
- Pyridoxal phosphate <=> Pyridoxamine phosphate. Pyridoxamine phosphate + H2O + Oxygen <=> Pyridoxal phosphate + Ammonia + Hydrogen peroxide (R00277, EC 1.4.3.5). Catalysed by pyridoxamine 5'-phosphate oxidase: pdxH.
- D-Glucono-1,5-lactone <=> beta-D-Glucose. beta-D-Glucose + NAD+ <=> D-Glucono-1,5-lactone + NADH + H+ (R01520, EC 1.1.1.47). Catalysed by glucose 1-dehydrogenase: FAY22_08050.
- D-Glucono-1,5-lactone <=> beta-D-Glucose. beta-D-Glucose + NADP+ <=> D-Glucono-1,5-lactone + NADPH + H+ (R01521, EC 1.1.1.47). Catalysed by glucose 1-dehydrogenase: FAY22_08050.
- O-Phospho-L-serine <=> L-Cysteine. O-Phospho-L-serine + Hydrogen sulfide <=> L-Cysteine + Orthophosphate (R07274, EC 2.5.1.47). Catalysed by cysteine synthase: cysK.
- Thymine <=> Thymidine. Thymidine + Orthophosphate <=> Thymine + 2-Deoxy-D-ribose 1-phosphate (R01570, EC 2.4.2.2, 2.4.2.4). Catalysed by thymidine phosphorylase: FAY22_07555; purine/pyrimidine-nucleoside phosphorylase: FAY22_11270.
- dTTP <=> dTMP. dTTP + H2O <=> dTMP + Diphosphate (R11323, EC 3.6.1.-). Catalysed by nucleoside triphosphate pyrophosphatase: FAY22_00830.
- dTMP <=> Thymine. dTMP + H2O <=> Thymine + 2-Deoxy-D-ribose 1-phosphate (R12956, EC 3.2.2.10). Catalysed by pyrimidine/purine-5'-nucleotide nucleosidase: FAY22_08440.
- Thymidine <=> dTMP. dTMP + H2O <=> Thymidine + Orthophosphate (R01569, EC 3.1.3.5). Catalysed by 5'-nucleotidase: FAY22_12365; 5'/3'-nucleotidase: surE.
- 7,8-Diaminononanoate <=> 8-Amino-7-(carboxyamino)nonanoate. 7,8-Diaminononanoate + CO2 <=> 8-Amino-7-(carboxyamino)nonanoate (R12933, EC 6.3.3.3). Catalysed by dethiobiotin synthetase: bioD.
- 3-Hydroxypimeloyl-CoA <=> 3-Oxopimeloyl-CoA. 3-Hydroxypimeloyl-CoA + NAD+ <=> 3-Oxopimeloyl-CoA + NADH + H+ (R05305, EC 1.1.1.35). Catalysed by 3-hydroxyacyl-CoA dehydrogenase / enoyl-CoA hydratase / 3-hydroxybutyryl-CoA epimerase: FAY22_18370; 3-hydroxyacyl-CoA dehydrogenase: FAY22_07510, FAY22_14275.
- 3-Oxopimeloyl-CoA <=> Glutaryl-CoA. 3-Oxopimeloyl-CoA + CoA <=> Glutaryl-CoA + Acetyl-CoA (R05586, EC 2.3.1.16). Catalysed by acetyl-CoA acyltransferase: FAY22_14270.
- Biotin <=> Biotinyl-5'-AMP. ATP + Biotin <=> Diphosphate + Biotinyl-5'-AMP (R01074, EC 6.3.4.15). Catalysed by BirA family transcriptional regulator, biotin operon repressor / biotin---[acetyl-CoA-carboxylase] ligase: FAY22_15120.
- Biotinyl-5'-AMP <=> Holo-[carboxylase]. Biotinyl-5'-AMP + Apo-[carboxylase] <=> AMP + Holo-[carboxylase] (R05145, EC 6.3.4.15). Catalysed by BirA family transcriptional regulator, biotin operon repressor / biotin---[acetyl-CoA-carboxylase] ligase: FAY22_15120.
- HCO3- <=> CO2. HCO3- + H+ <=> CO2 + H2O (R10092, EC 4.2.1.1). Catalysed by carbonic anhydrase: FAY22_04680, FAY22_08560, FAY22_13025; carbonic anhydrase: FAY22_02120.
- alpha-Maltose 1-phosphate <=> Amylose. alpha-Maltose 1-phosphate + Amylose(n) <=> Orthophosphate + Amylose(n+2) (R09994, EC 2.4.99.16). Catalysed by starch synthase (maltosyl-transferring): FAY22_05035.
- Starch <=> Dextrin. Starch <=> Dextrin + Maltose (R02112, EC 3.2.1.1). Catalysed by maltose alpha-D-glucosyltransferase / alpha-amylase: treS (FAY22_05040).
- Maltodextrin <=> Maltose. Maltodextrin + H2O <=> Maltose (R11262, EC 3.2.1.1). Catalysed by maltose alpha-D-glucosyltransferase / alpha-amylase: treS.
- Maltose <=> D-Glucose. Maltose + H2O <=> 2 D-Glucose (R00028, EC 3.2.1.20). Catalysed by alpha-glucosidase: FAY22_05030.
- Maltose <=> alpha,alpha-Trehalose (R01557, EC 5.4.99.16). Catalysed by maltose alpha-D-glucosyltransferase / alpha-amylase: treS.
- Maltose <=> D-Glucose. Amylose + n D-Glucose <=> n Maltose (R05196, EC 2.4.1.25). Catalysed by 4-alpha-glucanotransferase: malQ.
- Tetrahydrobiopterin <=> 4a-Hydroxytetrahydrobiopterin. L-Phenylalanine + Tetrahydrobiopterin + Oxygen <=> L-Tyrosine + 4a-Hydroxytetrahydrobiopterin (R07211, EC 1.14.16.1). Catalysed by phenylalanine-4-hydroxylase: FAY22_14800.
- 4a-Hydroxytetrahydrobiopterin <=> Dihydrobiopterin. 4a-Hydroxytetrahydrobiopterin <=> Dihydrobiopterin + H2O (R04734, EC 4.2.1.96). Catalysed by 4a-hydroxytetrahydrobiopterin dehydratase: FAY22_11235.
- Tetrahydrobiopterin <=> 7,8-Dihydrobiopterin. Tetrahydrobiopterin + NADP+ <=> 7,8-Dihydrobiopterin + NADPH + H+ (R11765, EC 1.5.1.3). Catalysed by dihydrofolate reductase: FAY22_04720.
- L-Ornithine <=> L-Proline. L-Ornithine <=> L-Proline + Ammonia (R00671, EC 4.3.1.12). Catalysed by ornithine cyclodeaminase: FAY22_04195.
- O-Acetyl-L-serine <=> S-Sulfo-L-cysteine. O-Acetyl-L-serine + Thiosulfate <=> S-Sulfo-L-cysteine + Acetate (R03132, EC 2.5.1.144). Catalysed by S-sulfo-L-cysteine synthase (O-acetyl-L-serine-dependent): cysM (FAY22_12630).
- Reduced FMN <=> Prenylated FMNH2. Dimethylallyl phosphate + Reduced FMN <=> Prenylated FMNH2 + Orthophosphate (R11225, EC 2.5.1.129). Catalysed by flavin prenyltransferase: FAY22_21140.
- S-(Hydroxymethyl)glutathione <=> S-Formylglutathione. S-(Hydroxymethyl)glutathione + NAD+ <=> S-Formylglutathione + NADH + H+ (R06983, EC 1.1.1.284). Catalysed by S-(hydroxymethyl)glutathione dehydrogenase / alcohol dehydrogenase: FAY22_01360.
- S-Formylglutathione <=> Formate. S-Formylglutathione + H2O <=> Formate + Glutathione (R00527, EC 3.1.2.12). Catalysed by S-formylglutathione hydrolase: fghA (FAY22_01355).
- Molybdoenzyme molybdenum cofactor <=> Guanylyl molybdenum cofactor. Molybdoenzyme molybdenum cofactor + GTP <=> Guanylyl molybdenum cofactor + Diphosphate (R11581, EC 2.7.7.77). Catalysed by molybdenum cofactor guanylyltransferase: mobA (FAY22_15645), mobA (FAY22_19935).
- Molybdoenzyme molybdenum cofactor <=> Cytidylyl molybdenum cofactor. Molybdoenzyme molybdenum cofactor + CTP <=> Cytidylyl molybdenum cofactor + Diphosphate (R11582, EC 2.7.7.76). Catalysed by molybdenum cofactor cytidylyltransferase: FAY22_21215.
- 5-Oxoproline <=> L-Glutamate. ATP + 5-Oxoproline + 2 H2O <=> ADP + Orthophosphate + L-Glutamate (R00251, EC 3.5.2.9). Catalysed by 5-oxoprolinase (ATP-hydrolysing): FAY22_12405.
- Propanoate <=> Propanoyl-CoA. ATP + Propanoate + CoA <=> AMP + Diphosphate + Propanoyl-CoA (R00925, EC 6.2.1.1, 6.2.1.17). Catalysed by acetyl-CoA synthetase: acs, FAY22_05150, acsA; propionyl-CoA synthetase: FAY22_11145.
- Propanoate <=> Propanoyl-CoA. Acetyl-CoA + Propanoate <=> Acetate + Propanoyl-CoA (R00928, EC 2.8.3.1). Catalysed by propionate CoA-transferase: FAY22_05730.
- Propanoate <=> Propanoyl phosphate. ATP + Propanoate <=> ADP + Propanoyl phosphate (R01353, EC 2.7.2.1). Catalysed by acetate kinase: FAY22_06765.
- D-Tagatose 6-phosphate <=> D-Tagatose 1,6-bisphosphate. D-Tagatose 6-phosphate + ATP <=> D-Tagatose 1,6-bisphosphate + ADP (R03236, EC 2.7.1.11). Catalysed by ATP-dependent phosphofructokinase / diphosphate-dependent phosphofructokinase: FAY22_03940, FAY22_20300.
- myo-Inositol 4-phosphate <=> myo-Inositol. myo-Inositol 4-phosphate + H2O <=> myo-Inositol + Orthophosphate (R01186, EC 3.1.3.25). Catalysed by myo-inositol-1(or 4)-monophosphatase: FAY22_05230.
- 4-Aminobutyraldehyde <=> 4-Aminobutanoate. 4-Aminobutyraldehyde + NADP+ + H2O <=> 4-Aminobutanoate + NADPH + H+ (R01986, EC 1.2.1.3). Catalysed by aldehyde dehydrogenase (NAD+): FAY22_17185, FAY22_19525.
- 4-Aminobutyraldehyde <=> 4-Aminobutanoate. 4-Aminobutyraldehyde + NAD+ + H2O <=> 4-Aminobutanoate + NADH + H+ (R02549, EC 1.2.1.3). Catalysed by aldehyde dehydrogenase (NAD+): FAY22_17185, FAY22_19525.
- Putrescine <=> N-Acetylputrescine. Acetyl-CoA + Putrescine <=> CoA + N-Acetylputrescine (R01154, EC 2.3.1.57). Catalysed by diamine N-acetyltransferase: speG (FAY22_20020).
- 5-Hydroxy-N-formylkynurenine <=> 5-Hydroxykynurenine. 5-Hydroxy-N-formylkynurenine + H2O <=> 5-Hydroxykynurenine + Formate (R04911, EC 3.5.1.9). Catalysed by arylformamidase: FAY22_11025.
- 3,4-Dihydroxymandelaldehyde <=> 3,4-Dihydroxyphenylethyleneglycol. 3,4-Dihydroxyphenylethyleneglycol + NAD+ <=> 3,4-Dihydroxymandelaldehyde + NADH + H+ (R04880, EC 1.1.1.1). Catalysed by S-(hydroxymethyl)glutathione dehydrogenase / alcohol dehydrogenase: FAY22_01360; alcohol dehydrogenase, propanol-preferring: FAY22_07235.
- Creatinine <=> N-Methylhydantoin. Creatinine + H2O <=> N-Methylhydantoin + Ammonia (R02922, EC 3.5.4.21). Catalysed by cytosine/creatinine deaminase: FAY22_19970.
- L-Glutamate 5-semialdehyde <=> L-Glutamate. L-Glutamate 5-semialdehyde + NAD+ + H2O <=> L-Glutamate + NADH + H+ (R00245, EC 1.2.1.88). Catalysed by RHH-type transcriptional regulator, proline utilization regulon repressor / proline dehydrogenase / delta 1-pyrroline-5-carboxylate dehydrogenase: putA.
- UDP-L-arabinose <=> UDP-L-arabinofuranose (R09009, EC 5.4.99.9). Catalysed by UDP-galactopyranose mutase: FAY22_03115.
- sn-Glycerol 3-phosphate <=> Glycerone phosphate. sn-Glycerol 3-phosphate + NAD+ <=> Glycerone phosphate + NADH + H+ (R00842, EC 1.1.1.94). Catalysed by glycerol-3-phosphate dehydrogenase (NAD(P)+): FAY22_15020.
- sn-Glycerol 3-phosphate <=> Glycerone phosphate. sn-Glycerol 3-phosphate + NADP+ <=> Glycerone phosphate + NADPH + H+ (R00844, EC 1.1.1.94). Catalysed by glycerol-3-phosphate dehydrogenase (NAD(P)+): FAY22_15020.
- sn-Glycerol 3-phosphate <=> Glycerol. ATP + Glycerol <=> ADP + sn-Glycerol 3-phosphate (R00847, EC 2.7.1.30). Catalysed by glycerol kinase: glpK (FAY22_13790).
- sn-Glycerol 3-phosphate <=> Glycerone phosphate. sn-Glycerol 3-phosphate + FAD <=> Glycerone phosphate + FADH2 (R00848, EC 1.1.5.3). Catalysed by glycerol-3-phosphate dehydrogenase: FAY22_13795, FAY22_18970.
- sn-Glycerol 3-phosphate <=> 1-Acyl-sn-glycerol 3-phosphate. Acyl phosphate + sn-Glycerol 3-phosphate <=> 1-Acyl-sn-glycerol 3-phosphate + Orthophosphate (R12241, EC 2.3.1.275). Catalysed by acyl phosphate:glycerol-3-phosphate acyltransferase: plsY (FAY22_00280).
- Acylglycerone phosphate <=> O-Alkylglycerone phosphate. Acylglycerone phosphate + Long-chain alcohol <=> O-Alkylglycerone phosphate + Long-chain acid anion (R04311, EC 2.5.1.26). Catalysed by alkyldihydroxyacetonephosphate synthase: FAY22_18965.
- 1,2-Diacyl-sn-glycerol <=> Phosphatidate. ATP + 1,2-Diacyl-sn-glycerol <=> ADP + Phosphatidate (R02240, EC 2.7.1.107). Catalysed by diacylglycerol kinase (ATP): FAY22_11545.
- 1,2-Diacyl-sn-glycerol <=> 3-D-Glucosyl-1,2-diacylglycerol. UDP-glucose + 1,2-Diacyl-sn-glycerol <=> UDP + 3-D-Glucosyl-1,2-diacylglycerol (R02689, EC 2.4.1.315). Catalysed by processive 1,2-diacylglycerol beta-glucosyltransferase: FAY22_10670.
- 3-D-Glucosyl-1,2-diacylglycerol <=> Diglucosyldiacylglycerol. 3-D-Glucosyl-1,2-diacylglycerol + UDP-glucose <=> Diglucosyldiacylglycerol + UDP (R04377, EC 2.4.1.315). Catalysed by processive 1,2-diacylglycerol beta-glucosyltransferase: FAY22_10670.
- Phosphatidylethanolamine <=> Phosphatidate. Phosphatidylethanolamine + H2O <=> Ethanolamine + Phosphatidate (R02051, EC 3.1.4.4). Catalysed by phospholipase D1/2: FAY22_18905.
- CDP-diacylglycerol <=> Phosphatidylglycerophosphate. CDP-diacylglycerol + sn-Glycerol 3-phosphate <=> CMP + Phosphatidylglycerophosphate (R01801, EC 2.7.8.5). Catalysed by CDP-diacylglycerol---glycerol-3-phosphate 3-phosphatidyltransferase: pgsA (FAY22_05900).
- Phosphatidylglycerophosphate <=> Phosphatidylglycerol. Phosphatidylglycerophosphate + H2O <=> Phosphatidylglycerol + Orthophosphate (R02029, EC 3.1.3.27). Catalysed by phosphatidylglycerophosphatase A: FAY22_12400.
- Cardiolipin <=> Phosphatidylglycerol. 2 Phosphatidylglycerol <=> Cardiolipin + Glycerol (R07390, EC 2.7.8.-). Catalysed by cardiolipin synthase A/B: clsB (FAY22_01470), FAY22_14325, cls (FAY22_16820).
- D-Glucose 6-phosphate <=> D-Glucose. ATP + D-Glucose <=> ADP + D-Glucose 6-phosphate (R00299, EC 2.7.1.2). Catalysed by glucokinase: FAY22_08410.
- D-Glucose 6-phosphate <=> D-Fructose 6-phosphate (R00771, EC 5.3.1.9). Catalysed by glucose-6-phosphate isomerase: FAY22_04555.
- D-Ornithine <=> 5-Amino-2-oxopentanoic acid. D-Ornithine + 2-Oxo acid <=> 5-Amino-2-oxopentanoic acid + D-Amino acid (R02459, EC 2.6.1.21). Catalysed by D-alanine transaminase: FAY22_15165.
- Glutathione <=> Cys-Gly. Glutathione + H2O <=> Cys-Gly + L-Glutamate (R00494, EC 3.4.19.13). Catalysed by gamma-glutamyltranspeptidase / glutathione hydrolase: FAY22_02135, ggt (FAY22_02785).
- Cys-Gly <=> Glycine + L-Cysteine. Cys-Gly + H2O <=> L-Cysteine + Glycine (R00899, EC 3.4.11.1, 3.4.11.2). Catalysed by leucyl aminopeptidase: FAY22_11120; aminopeptidase N: pepN (FAY22_00895).
- Glutathione <=> (5-L-Glutamyl)-L-amino acid. Glutathione + L-Amino acid <=> Cys-Gly + (5-L-Glutamyl)-L-amino acid (R01262, EC 2.3.2.2). Catalysed by gamma-glutamyltranspeptidase / glutathione hydrolase: FAY22_02135, ggt.

The pathway described above: Metabolic pathways - Noviherbaspirillum sp. UKPF54
KEGG pathway nok01100
